E. coli iJR904 (bioasp/meneco-pp): Histidine metabolism
Organism: an organism or community that the file does not name
8 reactions.
The model file names no subsystems; reactions are grouped by the subsystem or pathway that their identifiers have in BiGG, VMH, KEGG or MetaCyc, so a group may be only a fragment of its pathway.

1. 1-(5-phosphoribosyl)-5-[(5-phosphoribosylamino)methylideneamino)imidazole-4-carboxamide isomerase, EC 5.3.1.16
   1-(5-Phosphoribosyl)-5-[(5-phosphoribosylamino)methylideneamino]imidazole-4-carboxamide <-> 5-[(5-phospho-1-deoxyribulos-1-ylamino)methylideneamino]-1-(5-phosphoribosyl)imidazole-4-carboxamide  (cytosol)

2. Imidazole-glycerol-3-phosphate synthase, EC 2.4.2.-, 4.1.3.-, 4.3.2.
   gln-L + 5-[(5-phospho-1-deoxyribulos-1-ylamino)methylideneamino]-1-(5-phosphoribosyl)imidazole-4-carboxamide -> H+ + glu-L + D-erythro-1-(Imidazol-4-yl)glycerol 3-phosphate + 5-Amino-1-(5-Phospho-D-ribosyl)imidazole-4-carboxamide  (cytosol)

3. Imidazoleglycerol-phosphate dehydratase, EC 4.2.1.19
   D-erythro-1-(Imidazol-4-yl)glycerol 3-phosphate -> 3-(Imidazol-4-yl)-2-oxopropyl phosphate + H2O  (cytosol)

4. Histidinol-phosphate transaminase, EC 2.6.1.9
   glu-L + 3-(Imidazol-4-yl)-2-oxopropyl phosphate -> 2-Oxoglutarate + L-Histidinol phosphate  (cytosol)

5. Histidinol-phosphatase, EC 3.1.3.15
   H2O + L-Histidinol phosphate -> Phosphate + L-Histidinol  (cytosol)

6. Phosphoribosylpyrophosphate synthetase, EC 2.7.6.1
   ATP C10H12N5O13P3 + Alpha-D-Ribose 5-phosphate <-> H+ + AMP C10H12N5O7P + 5-Phospho-alpha-D-ribose 1-diphosphate  (cytosol)

7. ATP phosphoribosyltransferase, EC 2.4.2.17
   ATP C10H12N5O13P3 + 5-Phospho-alpha-D-ribose 1-diphosphate -> 1-(5-Phosphoribosyl)-ATP + Diphosphate  (cytosol)

8. Phosphoribosyl-ATP pyrophosphatase, EC 3.6.1.31
   H2O + 1-(5-Phosphoribosyl)-ATP -> 1-(5-Phosphoribosyl)-AMP + H+ + Diphosphate  (cytosol)